Pathway: Metabolic pathways - Escherichia coli B C3029 (part 7 of 10)
KEGG pathway ecob01100
Organism: Escherichia coli B C3029 (Prokaryotes > Bacteria > Enterobacteria > Escherichia)
Projected from a reference pathway through KEGG orthologs, so not all of it need apply to this organism.

Further reactions:
  3-Oxopropanoate <=> beta-Alanine. beta-Alanine + 2-Oxoglutarate <=> 3-Oxopropanoate + L-Glutamate (R00908, EC 2.6.1.19). Catalysed by 4-aminobutyrate aminotransferase: C3029_10960; 4-aminobutyrate aminotransferase / (S)-3-amino-2-methylpropionate transaminase / 5-aminovalerate transaminase: C3029_17270.
  Propanoyl-CoA <=> Propanoyl phosphate. Propanoyl-CoA + Orthophosphate <=> Propanoyl phosphate + CoA (R00921, EC 2.3.1.8). Catalysed by phosphate acetyltransferase: C3029_15670.
  Propanoyl-CoA <=> (S)-Methylmalonyl-CoA. (S)-Methylmalonyl-CoA <=> Propanoyl-CoA + CO2 (R00923, EC 4.1.1.-). Catalysed by methylmalonyl-CoA decarboxylase: C3029_18440.
  Propanoyl-CoA <=> 2-Methylacetoacetyl-CoA. Propanoyl-CoA + Acetyl-CoA <=> CoA + 2-Methylacetoacetyl-CoA (R00927, EC 2.3.1.16). Catalysed by acetyl-CoA acyltransferase: fadA, fadI.
  Propanoyl-CoA <=> Succinyl-CoA. Propanoyl-CoA + Succinate <=> Succinyl-CoA + Propanoate (R11773, EC 2.8.3.27). Catalysed by propionyl-CoA:succinyl-CoA transferase: C3029_18435.
  2,5-Dichloro-4-oxohex-2-enedioate <=> 2,5-Dichloro-carboxymethylenebut-2-en-4-olide. 2,5-Dichloro-carboxymethylenebut-2-en-4-olide + H2O <=> 2,5-Dichloro-4-oxohex-2-enedioate (R06835, EC 3.1.1.45). Catalysed by carboxymethylenebutenolidase: C3029_00720, C3029_19000.
  Fumarate <=> L-Aspartate. L-Aspartate <=> Fumarate + Ammonia (R00490, EC 4.3.1.1). Catalysed by aspartate ammonia-lyase: aspA (C3029_02385).
  L-Glutamate <=> L-Glutamine. L-Glutamine + H2O <=> L-Glutamate + Ammonia (R00256, EC 3.5.1.2, 6.3.5.5). Catalysed by glutaminase: C3029_06035, C3029_11990; carbamoyl-phosphate synthase large subunit: carB; carbamoyl-phosphate synthase small subunit: C3029_03910.
  2-Oxoglutaramate <=> 2-Oxoglutarate. 2-Oxoglutaramate + H2O <=> 2-Oxoglutarate + Ammonia (R00269, EC 3.5.1.3). Catalysed by omega-amidase: C3029_04875.
  L-Glutamate <=> D-Glutamate (R00260, EC 5.1.1.3). Catalysed by glutamate racemase: C3029_01465.
  2-Oxoglutarate <=> L-Glutamate. 2 L-Glutamate + NADP+ <=> L-Glutamine + 2-Oxoglutarate + NADPH + H+ (R00114, EC 1.4.1.13). Catalysed by glutamate synthase (NADPH) large chain: gltB; glutamate synthase (NADPH) small chain: C3029_20075.
  L-Glutamate <=> (S)-1-Pyrroline-5-carboxylate. (S)-1-Pyrroline-5-carboxylate + NAD+ + 2 H2O <=> L-Glutamate + NADH + H+ (R00707, EC 1.2.1.88). Catalysed by RHH-type transcriptional regulator, proline utilization regulon repressor / proline dehydrogenase / delta 1-pyrroline-5-carboxylate dehydrogenase: putA.
  Glyoxylate <=> 2-Hydroxy-3-oxopropanoate. 2 Glyoxylate <=> 2-Hydroxy-3-oxopropanoate + CO2 (R00013, EC 4.1.1.47). Catalysed by tartronate-semialdehyde synthase: C3029_06140.
  2-Hydroxy-3-oxopropanoate <=> 2-Dehydro-3-deoxy-D-glucarate. 2-Hydroxy-3-oxopropanoate + Pyruvate <=> 2-Dehydro-3-deoxy-D-glucarate (R03277, EC 4.1.2.20). Catalysed by 2-dehydro-3-deoxyglucarate aldolase: C3029_19625.
  Glyoxylate <=> Glycolate. Glycolate + NADP+ <=> Glyoxylate + NADPH + H+ (R00465, EC 1.1.1.79). Catalysed by glyoxylate/hydroxypyruvate/2-ketogluconate reductase: C3029_21845; glyoxylate/hydroxypyruvate reductase: ghrA.
  (4R)-4-Hydroxy-2-oxoglutarate <=> L-erythro-4-Hydroxyglutamate. L-erythro-4-Hydroxyglutamate + 2-Oxoglutarate <=> (4R)-4-Hydroxy-2-oxoglutarate + L-Glutamate (R05052, EC 2.6.1.1). Catalysed by aspartate aminotransferase: C3029_09050.
  L-erythro-4-Hydroxyglutamate <=> L-1-Pyrroline-3-hydroxy-5-carboxylate. L-1-Pyrroline-3-hydroxy-5-carboxylate + NAD+ + 2 H2O <=> L-erythro-4-Hydroxyglutamate + NADH + H+ (R04444, EC 1.2.1.88). Catalysed by RHH-type transcriptional regulator, proline utilization regulon repressor / proline dehydrogenase / delta 1-pyrroline-5-carboxylate dehydrogenase: putA.
  L-erythro-4-Hydroxyglutamate <=> L-1-Pyrroline-3-hydroxy-5-carboxylate. L-1-Pyrroline-3-hydroxy-5-carboxylate + NADP+ + 2 H2O <=> L-erythro-4-Hydroxyglutamate + NADPH + H+ (R04445, EC 1.2.1.88). Catalysed by RHH-type transcriptional regulator, proline utilization regulon repressor / proline dehydrogenase / delta 1-pyrroline-5-carboxylate dehydrogenase: putA.
  L-erythro-4-Hydroxyglutamate <=> L-4-Hydroxyglutamate semialdehyde. L-erythro-4-Hydroxyglutamate + NADH + H+ <=> L-4-Hydroxyglutamate semialdehyde + NAD+ + H2O (R05051, EC 1.2.1.88). Catalysed by RHH-type transcriptional regulator, proline utilization regulon repressor / proline dehydrogenase / delta 1-pyrroline-5-carboxylate dehydrogenase: putA.
  Glyoxylate <=> Glycolate. Glycolate + Acceptor <=> Glyoxylate + Reduced acceptor (R00476, EC 1.1.99.14). Catalysed by glycolate dehydrogenase FAD-linked subunit: C3029_18850; glycolate dehydrogenase FAD-binding subunit: glcE; glycolate dehydrogenase iron-sulfur subunit: glcF.
  Glycolaldehyde <=> Glycolate. Glycolaldehyde + NAD+ + H2O <=> Glycolate + NADH + H+ (R01333, EC 1.2.1.21). Catalysed by lactaldehyde dehydrogenase / glycolaldehyde dehydrogenase: C3029_11430.
  Pyridoxine <=> Pyridoxine phosphate. ATP + Pyridoxine <=> ADP + Pyridoxine phosphate (R01909, EC 2.7.1.35). Catalysed by pyridoxine kinase: C3029_12540, pdxK (C3029_16195).
  Pyridoxine <=> Pyridoxine phosphate. Pyridoxine + Orthophosphate <=> Pyridoxine phosphate + H2O (R01911, EC 3.1.3.74). Catalysed by sugar-phosphatase / pyridoxal phosphatase: C3029_00655.
  Hydroxypyruvate <=> 2-Hydroxy-3-oxopropanoate (R01394, EC 5.3.1.22). Catalysed by hydroxypyruvate isomerase: C3029_06145.
  Glycine <=> L-2-Amino-3-oxobutanoic acid. Acetyl-CoA + Glycine <=> CoA + L-2-Amino-3-oxobutanoic acid (R00371, EC 2.3.1.29). Catalysed by glycine C-acetyltransferase: C3029_22220.
  Glycine <=> L-Threonine. L-Threonine <=> Glycine + Acetaldehyde (R00751, EC 4.1.2.48). Catalysed by threonine aldolase: C3029_08760.
  L-Threonine <=> L-2-Amino-3-oxobutanoic acid. L-Threonine + NAD+ <=> L-2-Amino-3-oxobutanoic acid + NADH + H+ (R01465, EC 1.1.1.103). Catalysed by threonine 3-dehydrogenase: tdh (C3029_22215).
  Ammonia <=> Hydroxylamine. Ammonia + NAD+ + H2O <=> Hydroxylamine + NADH + H+ (R00143, EC 1.7.99.1). Catalysed by hydroxylamine reductase: C3029_08775.
  Ammonia <=> Carbamoyl phosphate. ATP + Ammonia + HCO3- <=> ADP + Carbamoyl phosphate + H2O (R00150, EC 2.7.2.2). Catalysed by carbamate kinase: C3029_00690, C3029_05215, C3029_06205, C3029_18300.
  Carbamoyl phosphate + Oxamate <=> Oxalureate. Carbamoyl phosphate + Oxamate <=> Orthophosphate + Oxalureate (R02937, EC 2.1.3.5). Catalysed by oxamate carbamoyltransferase subunit AllF: C3029_00700, C3029_06190; oxamate carbamoyltransferase subunit AllG: C3029_06195; oxamate carbamoyltransferase subunit AllH: C3029_06200.
  Pyruvate <=> (S)-Lactate. (S)-Lactate + 2 Ferricytochrome c <=> Pyruvate + 2 Ferrocytochrome c + 2 H+ (R00196, EC 1.1.2.3). Catalysed by L-lactate dehydrogenase (cytochrome): lldD (C3029_22160).
  Acetate <=> Acetyl adenylate. ATP + Acetate <=> Diphosphate + Acetyl adenylate (R00316, EC 6.2.1.1). Catalysed by acetyl-CoA synthetase: C3029_02005.
  Acetyl adenylate <=> Acetyl-CoA. Acetyl adenylate + CoA <=> AMP + Acetyl-CoA (R00236, EC 6.2.1.1). Catalysed by acetyl-CoA synthetase: C3029_02005.
  Acetaldehyde <=> Acetate. Acetaldehyde + NADP+ + H2O <=> Acetate + NADPH + H+ (R00711, EC 1.2.1.-). Catalysed by aldehyde dehydrogenase: C3029_22055.
  Methylphosphonate <=> alpha-D-Ribose 1-methylphosphonate 5-triphosphate. ATP + Methylphosphonate <=> alpha-D-Ribose 1-methylphosphonate 5-triphosphate + Adenine (R10185, EC 2.7.8.37). Catalysed by alpha-D-ribose 1-methylphosphonate 5-triphosphate synthase subunit PhnL: C3029_02150; alpha-D-ribose 1-methylphosphonate 5-triphosphate synthase subunit PhnI: C3029_02165; alpha-D-ribose 1-methylphosphonate 5-triphosphate synthase subunit PhnH: phnH (C3029_02170); alpha-D-ribose 1-methylphosphonate 5-triphosphate synthase subunit PhnG: C3029_02175.
  alpha-D-Ribose 1-methylphosphonate 5-triphosphate <=> alpha-D-Ribose 1-methylphosphonate 5-phosphate. alpha-D-Ribose 1-methylphosphonate 5-triphosphate + H2O <=> alpha-D-Ribose 1-methylphosphonate 5-phosphate + Diphosphate (R10186, EC 3.6.1.63). Catalysed by alpha-D-ribose 1-methylphosphonate 5-triphosphate diphosphatase: C3029_02145.
  alpha-D-Ribose 1-methylphosphonate 5-phosphate <=> alpha-D-Ribose 1,2-cyclic phosphate 5-phosphate. alpha-D-Ribose 1-methylphosphonate 5-phosphate + S-Adenosyl-L-methionine + Reduced acceptor <=> alpha-D-Ribose 1,2-cyclic phosphate 5-phosphate + Methane + L-Methionine + 5'-Deoxyadenosine + Acceptor (R10204, EC 4.7.1.1). Catalysed by alpha-D-ribose 1-methylphosphonate 5-phosphate C-P lyase: C3029_02160.
  alpha-D-Ribose 1,2-cyclic phosphate 5-phosphate <=> D-Ribose 1,5-bisphosphate. alpha-D-Ribose 1,2-cyclic phosphate 5-phosphate + H2O <=> D-Ribose 1,5-bisphosphate (R10205, EC 3.1.4.55). Catalysed by phosphoribosyl 1,2-cyclic phosphate phosphodiesterase: phnP (C3029_02130).
  D-Ribose 1,5-bisphosphate <=> 5-Phospho-alpha-D-ribose 1-diphosphate. D-Ribose 1,5-bisphosphate + ATP <=> 5-Phospho-alpha-D-ribose 1-diphosphate + ADP (R06836, EC 2.7.4.23). Catalysed by ribose 1,5-bisphosphokinase: C3029_02140.
  (S)-Lactate <=> Lactoyl-CoA. Lactoyl-CoA + Propanoate <=> (S)-Lactate + Propanoyl-CoA (R01449, EC 2.8.3.1). Catalysed by propionate CoA-transferase: C3029_02725.
  Methylglyoxal <=> Pyruvate. Methylglyoxal + NAD+ + H2O <=> Pyruvate + NADH + H+ (R00203, EC 1.2.1.22). Catalysed by lactaldehyde dehydrogenase / glycolaldehyde dehydrogenase: C3029_11430.
  Acetyl phosphate <=> Acetate. Acetyl phosphate + H2O <=> Acetate + Orthophosphate (R00317, EC 3.6.1.7). Catalysed by acylphosphatase: C3029_09265.
  Pyruvate <=> Acetyl-CoA. Acetyl-CoA + Formate <=> CoA + Pyruvate (R00212, EC 2.3.1.54). Catalysed by formate C-acetyltransferase: C3029_08925, C3029_19570.
  Pyruvate <=> (R)-Lactate. (R)-Lactate + NAD+ <=> Pyruvate + NADH + H+ (R00704, EC 1.1.1.28). Catalysed by D-lactate dehydrogenase (quinone): C3029_14840; D-lactate dehydrogenase: C3029_11340.
  Pyruvate <=> L-Cysteine. L-Cysteine + H2O <=> Hydrogen sulfide + Pyruvate + Ammonia (R00782, EC 4.4.1.13). Catalysed by cysteine-S-conjugate beta-lyase: C3029_19035; cysteine-S-conjugate beta-lyase: C3029_12460.
  L-Cystine <=> Thiocysteine. L-Cystine + H2O <=> Pyruvate + Ammonia + Thiocysteine (R02408, EC 4.4.1.13). Catalysed by cysteine-S-conjugate beta-lyase: C3029_19035; cysteine-S-conjugate beta-lyase: C3029_12460.
  L-Cysteate <=> 3-Sulfopyruvate. L-Cysteate + 2-Oxoglutarate <=> 3-Sulfopyruvate + L-Glutamate (R02433, EC 2.6.1.1). Catalysed by aspartate aminotransferase: C3029_09050.
  D-Alanine <=> D-Alanyl-D-alanine. ATP + 2 D-Alanine <=> ADP + Orthophosphate + D-Alanyl-D-alanine (R01150, EC 6.3.2.4). Catalysed by D-alanine-D-alanine ligase: ddl (C3029_04210), C3029_05470.
  Pyruvate <=> Mercaptopyruvate. Mercaptopyruvate + Thioredoxin <=> Hydrogen sulfide + Pyruvate + Thioredoxin disulfide (R03105, EC 2.8.1.2). Catalysed by thiosulfate/3-mercaptopyruvate sulfurtransferase: sseA (C3029_16685).
  L-Cysteine <=> D-Cysteine (R00903, EC 5.1.1.10). Catalysed by amino-acid racemase: C3029_18180.
  Pyruvate <=> Acetate. Pyruvate + Ubiquinone + H2O <=> Acetate + Ubiquinol + CO2 (R03145, EC 1.2.5.1). Catalysed by pyruvate dehydrogenase (quinone): C3029_08765.
  3-Sulfinylpyruvate <=> 3-Sulfino-L-alanine. 3-Sulfino-L-alanine + 2-Oxoglutarate <=> 3-Sulfinylpyruvate + L-Glutamate (R02619, EC 2.6.1.1). Catalysed by aspartate aminotransferase: C3029_09050.
  L-Cysteine + [Enzyme]-cysteine <=> [Enzyme]-S-sulfanylcysteine. [Enzyme]-cysteine + L-Cysteine <=> [Enzyme]-S-sulfanylcysteine + L-Alanine (R07460, EC 2.8.1.7). Catalysed by cysteine desulfurase: C3029_16740.
  3-Sulfino-L-alanine <=> Hypotaurine. 3-Sulfino-L-alanine <=> Hypotaurine + CO2 (R02466, EC 4.1.1.15). Catalysed by glutamate decarboxylase: C3029_11840, C3029_21630.
  Taurine <=> L-Cysteate. L-Cysteate <=> Taurine + CO2 (R01682, EC 4.1.1.15). Catalysed by glutamate decarboxylase: C3029_11840, C3029_21630.
  Pyruvate <=> (R)-Lactate. (R)-Lactate + Quinone <=> Pyruvate + Hydroquinone (R11591, EC 1.1.5.12). Catalysed by D-lactate dehydrogenase (quinone): C3029_14840.
  Mercaptopyruvate <=> L-Cysteine. L-Cysteine + 2-Oxoglutarate <=> Mercaptopyruvate + Glutamate (R00896, EC 2.6.1.1). Catalysed by aspartate aminotransferase: C3029_09050.
  Methylglyoxal <=> Hydroxyacetone. Methylglyoxal + NADPH + H+ <=> Hydroxyacetone + NADP+ (R02528, EC 1.1.1.-). Catalysed by NADP-dependent alcohol dehydrogenase: C3029_19055.
  Methylglyoxal <=> Hydroxyacetone. Methylglyoxal + NADH + H+ <=> Hydroxyacetone + NAD+ (R10718, EC 1.1.1.-). Catalysed by methylglyoxal reductase: C3029_13260.
  Phosphoenolpyruvate <=> Pyruvate. Nucleoside triphosphate + Pyruvate <=> NDP + Phosphoenolpyruvate (R02320, EC 2.7.1.40). Catalysed by pyruvate kinase: C3029_12745, C3029_13730.
  Oxaloacetate <=> L-Aspartate. L-Aspartate + H2O + Oxygen <=> Oxaloacetate + Ammonia + Hydrogen peroxide (R00357, EC 1.4.3.16). Catalysed by L-aspartate oxidase: C3029_16985.
  2-Oxoglutarate <=> Succinyl-CoA. 2-Oxoglutarate + CoA + NAD+ <=> Succinyl-CoA + CO2 + NADH + H+ (R08549, EC 1.2.1.105). Catalysed by 2-oxoglutarate dehydrogenase E1 component: C3029_07270; dihydrolipoyl dehydrogenase: C3029_04330; 2-oxoglutarate dehydrogenase E2 component (dihydrolipoamide succinyltransferase): C3029_07275.
  D-Glutamate <=> D-Glutamine. D-Glutamine + H2O <=> D-Glutamate + Ammonia (R01579, EC 3.5.1.2). Catalysed by glutaminase: C3029_06035, C3029_11990.
  L-Glutamine <=> D-Glutamine (R00579, EC 5.1.1.10). Catalysed by amino-acid racemase: C3029_18180.
  4-Hydroxybutanoic acid <=> Succinate semialdehyde. 4-Hydroxybutanoic acid + NAD+ <=> Succinate semialdehyde + NADH + H+ (R01644, EC 1.1.1.61). Catalysed by 4-hydroxybutyrate dehydrogenase / sulfolactaldehyde 3-reductase: C3029_01010.
  2-Hydroxy-2,4-pentadienoate <=> 2-Hydroxy-6-oxonona-2,4-diene-1,9-dioate. 2-Hydroxy-2,4-pentadienoate + Succinate <=> 2-Hydroxy-6-oxonona-2,4-diene-1,9-dioate + H2O (R02603, EC 3.7.1.14). Catalysed by 2-hydroxy-6-oxonona-2,4-dienedioate hydrolase: C3029_05350.
  2-Methylprop-2-enoyl-CoA <=> (S)-3-Hydroxyisobutyryl-CoA. 2-Methylprop-2-enoyl-CoA + H2O <=> (S)-3-Hydroxyisobutyryl-CoA (R04224, EC 4.2.1.17). Catalysed by 3-hydroxyacyl-CoA dehydrogenase / enoyl-CoA hydratase / 3-hydroxybutyryl-CoA epimerase: fadJ; 3-hydroxyacyl-CoA dehydrogenase / enoyl-CoA hydratase / 3-hydroxybutyryl-CoA epimerase / enoyl-CoA isomerase: fadB.
  (S)-Methylmalonate semialdehyde <=> L-3-Aminoisobutanoate. L-3-Aminoisobutanoate + 2-Oxoglutarate <=> (S)-Methylmalonate semialdehyde + L-Glutamate (R04188, EC 2.6.1.22). Catalysed by 4-aminobutyrate aminotransferase / (S)-3-amino-2-methylpropionate transaminase / 5-aminovalerate transaminase: C3029_17270.
  (9Z,12Z,15Z)-Octadecatrienoic acid <=> Phosphatidylcholine. Phosphatidylcholine + H2O <=> 1-Acyl-sn-glycero-3-phosphocholine + (9Z,12Z,15Z)-Octadecatrienoic acid (R07859, EC 3.1.1.4). Catalysed by phospholipase A1/A2: C3029_00630.
  (9Z,12Z,15Z)-Octadecatrienoic acid <=> Phosphatidylcholine. Phosphatidylcholine + H2O <=> 2-Acyl-sn-glycero-3-phosphocholine + (9Z,12Z,15Z)-Octadecatrienoic acid (R07860, EC 3.1.1.32). Catalysed by phospholipase A1/A2: C3029_00630.
  D-Phenylalanine <=> Phenylpyruvate. D-Phenylalanine + H2O + Quinone <=> Phenylpyruvate + Ammonia + Hydroquinone (R01374, EC 1.4.5.1). Catalysed by D-amino-acid dehydrogenase: C3029_10330.
  Phenylacetic acid <=> Phenylacetaldehyde. Phenylacetaldehyde + NAD+ + H2O <=> Phenylacetic acid + NADH + H+ (R02536, EC 1.2.1.39). Catalysed by phenylacetaldehyde dehydrogenase: C3029_11365.
  L-Phenylalanine <=> N-Acetyl-L-phenylalanine. Acetyl-CoA + L-Phenylalanine <=> CoA + N-Acetyl-L-phenylalanine (R00693, EC 2.3.1.53). Catalysed by L-phenylalanine/L-methionine N-acetyltransferase: C3029_21225.
  4-Hydroxyphenylacetaldehyde <=> 4-Hydroxyphenylacetate. 4-Hydroxyphenylacetaldehyde + NAD+ + H2O <=> 4-Hydroxyphenylacetate + NADH + H+ (R02695, EC 1.2.1.39). Catalysed by phenylacetaldehyde dehydrogenase: C3029_11365.
  Mandelonitrile <=> Prunasin. Prunasin + H2O <=> Mandelonitrile + D-Glucose (R02558, EC 3.2.1.21). Catalysed by beta-glucosidase: C3029_14835.
  Prunasin <=> Amygdalin. Prunasin + D-Glucose <=> Amygdalin + H2O (R02985, EC 3.2.1.21). Catalysed by beta-glucosidase: C3029_14835.
  Quercetin <=> Isoquercitrin. Isoquercitrin + H2O <=> Quercetin + beta-D-Glucose (R13065, EC 3.2.1.21). Catalysed by beta-glucosidase: C3029_14835.
  Itaconate <=> Itaconyl-CoA. ATP + Itaconate + CoA <=> ADP + Orthophosphate + Itaconyl-CoA (R02404, EC 6.2.1.5). Catalysed by succinyl-CoA synthetase alpha subunit: C3029_07285; succinyl-CoA synthetase beta subunit: sucC.
  Glycerone phosphate <=> Methylglyoxal. Glycerone phosphate <=> Methylglyoxal + Orthophosphate (R01016, EC 4.2.3.3). Catalysed by methylglyoxal synthase: mgsA (C3029_09235).
  D-Ribulose 5-phosphate <=> D-Ribulose. ATP + D-Ribulose <=> ADP + D-Ribulose 5-phosphate (R01526, EC 2.7.1.16, 2.7.1.47). Catalysed by L-ribulokinase: C3029_04060; D-ribulokinase: C3029_17960.
  GTP <=> GMP. GTP + H2O <=> GMP + Diphosphate (R00426, EC 3.6.1.9). Catalysed by nucleoside triphosphate diphosphatase: mazG.
  GTP <=> Guanosine 3'-diphosphate 5'-triphosphate. ATP + GTP <=> AMP + Guanosine 3'-diphosphate 5'-triphosphate (R00429, EC 2.7.6.5). Catalysed by GTP pyrophosphokinase: relA (C3029_17855); GTP diphosphokinase / guanosine-3',5'-bis(diphosphate) 3'-diphosphatase: C3029_22380.
  Guanosine 3'-diphosphate 5'-triphosphate <=> Guanosine 3',5'-bis(diphosphate). Guanosine 3'-diphosphate 5'-triphosphate + H2O <=> Guanosine 3',5'-bis(diphosphate) + Orthophosphate (R03409, EC 3.6.1.11, 3.6.1.40). Catalysed by exopolyphosphatase / guanosine-5'-triphosphate,3'-diphosphate pyrophosphatase: C3029_00390, C3029_16585.
  Guanosine 3',5'-bis(diphosphate) <=> GDP. Guanosine 3',5'-bis(diphosphate) + H2O <=> GDP + Diphosphate (R00336, EC 3.1.7.2). Catalysed by GTP diphosphokinase / guanosine-3',5'-bis(diphosphate) 3'-diphosphatase: C3029_22380.
  GDP <=> GTP. GTP + Pyruvate <=> GDP + Phosphoenolpyruvate (R00430, EC 2.7.1.40). Catalysed by pyruvate kinase: C3029_12745, C3029_13730.
  GTP <=> 3',5'-Cyclic GMP. GTP <=> 3',5'-Cyclic GMP + Diphosphate (R00434, EC 4.6.1.1). Catalysed by adenylate cyclase, class 1: cyaA (C3029_00535).
  GMP <=> Guanosine. ATP + Guanosine <=> ADP + GMP (R01228, EC 2.7.1.73). Catalysed by inosine kinase: C3029_05995.
  Guanine <=> GMP. GMP + Diphosphate <=> Guanine + 5-Phospho-alpha-D-ribose 1-diphosphate (R01229, EC 2.4.2.22, 2.4.2.8). Catalysed by hypoxanthine phosphoribosyltransferase: C3029_04375; xanthine phosphoribosyltransferase: C3029_04970.
  Xanthine <=> Xanthosine 5'-phosphate. Xanthosine 5'-phosphate + Diphosphate <=> Xanthine + 5-Phospho-alpha-D-ribose 1-diphosphate (R02142, EC 2.4.2.22, 2.4.2.8). Catalysed by hypoxanthine phosphoribosyltransferase: C3029_04375; xanthine phosphoribosyltransferase: C3029_04970.
  Xanthosine 5'-phosphate <=> Xanthosine. Xanthosine 5'-phosphate + H2O <=> Xanthosine + Orthophosphate (R02719, EC 3.1.3.5). Catalysed by 5'-nucleotidase: C3029_06980; 5'/3'-nucleotidase: surE; 5'-nucleotidase / UDP-sugar diphosphatase: ushA.
  Xanthosine <=> Xanthine. Xanthosine + Orthophosphate <=> Xanthine + alpha-D-Ribose 1-phosphate (R02297, EC 2.4.2.1). Catalysed by purine-nucleoside phosphorylase: deoD; purine/pyrimidine-nucleoside phosphorylase: C3029_05530.
  dGTP <=> dGMP. dGTP + H2O <=> dGMP + Diphosphate (R01855, EC 3.6.1.-). Catalysed by XTP/dITP diphosphohydrolase: C3029_18715.
  dGTP <=> Deoxyguanosine. dGTP + H2O <=> Deoxyguanosine + Triphosphate (R01856, EC 3.1.5.1). Catalysed by dGTPase: dgt (C3029_04575).
  Deoxyguanosine <=> dGMP. dGMP + H2O <=> Deoxyguanosine + Orthophosphate (R01968, EC 3.1.3.5, 3.1.3.89). Catalysed by 5'-nucleotidase: C3029_06980; 5'/3'-nucleotidase: surE; 5'-deoxynucleotidase: C3029_15635; 5'-nucleotidase / UDP-sugar diphosphatase: ushA.
  Deoxyguanosine <=> Guanine. Deoxyguanosine + Orthophosphate <=> Guanine + 2-Deoxy-D-ribose 1-phosphate (R01969, EC 2.4.2.1). Catalysed by purine-nucleoside phosphorylase: deoD.
  GTP <=> dGTP. GTP + Formate <=> dGTP + CO2 + H2O (R11633, EC 1.1.98.6). Catalysed by ribonucleoside-triphosphate reductase (formate): C3029_02890.
  Dihydrofolate <=> Folate. Dihydrofolate + NAD+ <=> Folate + NADH + H+ (R02235, EC 1.5.1.3). Catalysed by dihydrofolate reductase: folA.
  Folate <=> Tetrahydrofolate. Tetrahydrofolate + 2 NAD+ <=> Folate + 2 NADH + 2 H+ (R00937, EC 1.5.1.3). Catalysed by dihydrofolate reductase: folA.
  Tetrahydrofolate <=> 10-Formyltetrahydrofolate. 10-Formyltetrahydrofolate + H2O <=> Formate + Tetrahydrofolate (R00944, EC 3.5.1.10). Catalysed by formyltetrahydrofolate deformylase: C3029_10570.
  Folinic acid <=> 5,10-Methenyltetrahydrofolate. ATP + Folinic acid + H+ <=> ADP + Orthophosphate + 5,10-Methenyltetrahydrofolate (R02301, EC 6.3.3.2). Catalysed by 5-formyltetrahydrofolate cyclo-ligase: C3029_18475.
  Tetrahydrofolate <=> 10-Formyltetrahydrofolate. L-Methionyl-tRNA + 10-Formyltetrahydrofolate <=> Tetrahydrofolate + N-Formylmethionyl-tRNA (R03940, EC 2.1.2.9). Catalysed by methionyl-tRNA formyltransferase: fmt (C3029_20435).
  Tetrahydrofolate <=> 5,10-Methenyltetrahydrofolate. 5'-Phosphoribosylglycinamide + 5,10-Methenyltetrahydrofolate + H2O <=> 5'-Phosphoribosyl-N-formylglycinamide + Tetrahydrofolate (R04326, EC 2.1.2.2). Catalysed by phosphoribosylglycinamide formyltransferase 1: purN.
  Folate <=> Tetrahydrofolate. Tetrahydrofolate + 2 NADP+ <=> Folate + 2 NADPH + 2 H+ (R00940, EC 1.5.1.3). Catalysed by dihydrofolate reductase: folA.
  Dihydrofolate <=> Folate. Dihydrofolate + NADP+ <=> Folate + NADPH + H+ (R02236, EC 1.5.1.3). Catalysed by dihydrofolate reductase: folA.
  Hydrogen sulfide <=> Thiosulfate. Thiosulfate + Menaquinol <=> Sulfite + Hydrogen sulfide + Menaquinone (R10149, EC 1.8.5.5). Catalysed by thiosulfate reductase cytochrome b subunit: C3029_12715.
  Thiosulfate <=> Sulfite. Thiosulfate + Cyanide ion <=> Sulfite + Thiocyanate (R01931, EC 2.8.1.1). Catalysed by thiosulfate/3-mercaptopyruvate sulfurtransferase: sseA; thiosulfate sulfurtransferase: glpE (C3029_21140); thiosulfate sulfurtransferase: C3029_10990.
  P1,P4-Bis(5'-adenosyl)tetraphosphate <=> ADP. P1,P4-Bis(5'-adenosyl)tetraphosphate + H2O <=> 2 ADP (R00125, EC 3.6.1.41). Catalysed by bis(5'-nucleosyl)-tetraphosphatase (symmetrical): apaH (C3029_04000).
  AMP <=> Adenine. AMP + H2O <=> Adenine + D-Ribose 5-phosphate (R00182, EC 3.2.2.4). Catalysed by AMP nucleosidase: C3029_14105; pyrimidine/purine-5'-nucleotide nucleosidase: C3029_17915.
  Adenosine <=> Adenine. Adenosine + Orthophosphate <=> Adenine + alpha-D-Ribose 1-phosphate (R01561, EC 2.4.2.1). Catalysed by purine-nucleoside phosphorylase: deoD; purine-nucleoside/S-methyl-5'-thioadenosine phosphorylase / adenosine deaminase: C3029_17090; purine/pyrimidine-nucleoside phosphorylase: C3029_05530.
  AMP <=> Adenine. AMP + Diphosphate <=> Adenine + 5-Phospho-alpha-D-ribose 1-diphosphate (R00190, EC 2.4.2.7). Catalysed by adenine phosphoribosyltransferase: C3029_05955.
  ATP <=> AMP. ATP + H2O <=> AMP + Diphosphate (R00087, EC 3.6.1.9). Catalysed by nucleoside triphosphate diphosphatase: mazG.
  ATP <=> 3',5'-Cyclic AMP. ATP <=> 3',5'-Cyclic AMP + Diphosphate (R00089, EC 4.6.1.1). Catalysed by adenylate cyclase, class 1: cyaA.
  3',5'-Cyclic AMP <=> AMP. 3',5'-Cyclic AMP + H2O <=> AMP (R00191, EC 3.1.4.53). Catalysed by 3',5'-cyclic-AMP phosphodiesterase: C3029_19155.
  dATP <=> dADP. dATP + Pyruvate <=> dADP + Phosphoenolpyruvate (R01138, EC 2.7.1.40). Catalysed by pyruvate kinase: C3029_12745, C3029_13730.
  dADP <=> dAMP. ATP + dAMP <=> ADP + dADP (R01547, EC 2.7.4.3). Catalysed by adenylate kinase: adk.
  dAMP <=> Deoxyadenosine. dAMP + H2O <=> Deoxyadenosine + Orthophosphate (R02088, EC 3.1.3.5, 3.1.3.89). Catalysed by 5'-nucleotidase: C3029_06980; 5'/3'-nucleotidase: surE; 5'-deoxynucleotidase: C3029_15635; 5'-nucleotidase / UDP-sugar diphosphatase: ushA.
  Deoxyadenosine <=> Deoxyinosine. Deoxyadenosine + H2O <=> Deoxyinosine + Ammonia (R02556, EC 3.5.4.4). Catalysed by adenosine deaminase: C3029_12465.
  Deoxyadenosine <=> Adenine. Deoxyadenosine + Orthophosphate <=> Adenine + 2-Deoxy-D-ribose 1-phosphate (R02557, EC 2.4.2.1). Catalysed by purine-nucleoside phosphorylase: deoD.
  ATP <=> dATP. ATP + Formate <=> dATP + CO2 + H2O (R11634, EC 1.1.98.6). Catalysed by ribonucleoside-triphosphate reductase (formate): C3029_02890.
  Methanesulfonic acid <=> Sulfite. Methanesulfonic acid + Reduced FMN + Oxygen <=> FMN + Sulfite + H2O + Formaldehyde (R10206, EC 1.14.14.34, 1.14.14.5). Catalysed by FMN reductase: C3029_09100; alkanesulfonate monooxygenase: C3029_09090.
  Dimethyl sulfide <=> Dimethyl sulfoxide. Dimethyl sulfide + Menaquinone + H2O <=> Dimethyl sulfoxide + Menaquinol (R09501, EC 1.8.5.3). Catalysed by anaerobic dimethyl sulfoxide reductase subunit A: C3029_08880; anaerobic dimethyl sulfoxide reductase subunit B: C3029_08885; anaerobic dimethyl sulfoxide reductase subunit C: C3029_08890.
  L-Methionine <=> L-Methionine S-oxide. L-Methionine + Thioredoxin disulfide + H2O <=> L-Methionine S-oxide + Thioredoxin (R02025, EC 1.8.4.14). Catalysed by L-methionine (R)-S-oxide reductase: C3029_13605.
  Cob(I)yrinate a,c diamide <=> Adenosyl cobyrinate a,c diamide. Cob(I)yrinate a,c diamide + ATP <=> Adenosyl cobyrinate a,c diamide + Triphosphate (R05220, EC 2.5.1.17). Catalysed by cob(I)alamin adenosyltransferase: C3029_10760.
  1-(5'-Phosphoribosyl)-5-amino-4-imidazolecarboxamide <=> 5-Amino-4-imidazolecarboxyamide. 1-(5'-Phosphoribosyl)-5-amino-4-imidazolecarboxamide + Diphosphate <=> 5-Amino-4-imidazolecarboxyamide + 5-Phospho-alpha-D-ribose 1-diphosphate (R04378, EC 2.4.2.7). Catalysed by adenine phosphoribosyltransferase: C3029_05955.
  IMP <=> Inosine. ATP + Inosine <=> ADP + IMP (R01131, EC 2.7.1.73). Catalysed by inosine kinase: C3029_05995.
  Hypoxanthine <=> Adenine. Adenine + H2O <=> Hypoxanthine + Ammonia (R01244, EC 3.5.4.2). Catalysed by adenine deaminase: C3029_22565.
  Hypoxanthine <=> Deoxyinosine. Deoxyinosine + Orthophosphate <=> Hypoxanthine + 2-Deoxy-D-ribose 1-phosphate (R02748, EC 2.4.2.1). Catalysed by purine-nucleoside phosphorylase: deoD.
  IMP <=> Hypoxanthine. IMP + Diphosphate <=> Hypoxanthine + 5-Phospho-alpha-D-ribose 1-diphosphate (R01132, EC 2.4.2.8). Catalysed by hypoxanthine phosphoribosyltransferase: C3029_04375.
  IMP <=> GMP. IMP + Ammonia + NADP+ <=> GMP + NADPH + H+ (R01134, EC 1.7.1.7). Catalysed by GMP reductase: C3029_04270.
  Dimethylallyl diphosphate <=> tRNA containing 6-isopentenyladenosine. Dimethylallyl diphosphate + tRNA adenine <=> Diphosphate + tRNA containing 6-isopentenyladenosine (R01122, EC 2.5.1.75). Catalysed by tRNA dimethylallyltransferase: miaA (C3029_02545).
  3-Methyl-2-oxobutanoic acid <=> L-Valine. L-Valine + Pyruvate <=> 3-Methyl-2-oxobutanoic acid + L-Alanine (R01215, EC 2.6.1.66). Catalysed by valine--pyruvate aminotransferase: avtA (C3029_21950); alanine-synthesizing transaminase: C3029_15630.
  2-Oxobutanoate <=> Propanoyl-CoA. 2-Oxobutanoate + CoA <=> Propanoyl-CoA + Formate (R06987, EC 2.3.1.54). Catalysed by formate C-acetyltransferase: C3029_08925, C3029_19570.
  alpha-D-Glucose <=> D-Fructose (R00878, EC 5.3.1.5). Catalysed by xylose isomerase: C3029_21915.
  D-Fructose <=> D-Fructose 6-phosphate. ATP + D-Fructose <=> ADP + D-Fructose 6-phosphate (R00760, EC 2.7.1.4). Catalysed by fructokinase: C3029_05550.
